Biosynthesis of cofactors - Burkholderia cenocepacia DWS 37E-2 (part 2 of 2)
KEGG pathway bcew01240
Organism: Burkholderia cenocepacia DWS 37E-2 (Prokaryotes > Bacteria > Betaproteobacteria > Burkholderia)
Derived from the reference map by orthology, which does not show that the pathway is active here.
Only part of this genome's gene assignments is listed here.

## Cobalamin biosynthesis, anaerobic, uroporphyrinogen III => sirohydrochlorin => cobyrinate a,c-diamide (module M00924, partly present)
Step 1: Uroporphyrinogen III => Precorrin 2. 2 S-Adenosyl-L-methionine + Uroporphyrinogen III <=> 2 S-Adenosyl-L-homocysteine + Precorrin 2 (R03194, EC 2.1.1.107). Catalysed by uroporphyrin-III C-methyltransferase: cobA (DM40_108), cobA (DM40_2286), cobA (DM40_4522); uroporphyrinogen III methyltransferase / synthase: DM40_56.
Step 2: Precorrin 2 => Sirohydrochlorin. Reaction R03947.
Step 3: Sirohydrochlorin => Cobalt-sirohydrochlorin. Sirohydrochlorin + Cobalt ion <=> Cobalt-sirohydrochlorin + 2 H+ (R05807, EC 4.99.1.3). Catalysed by sirohydrochlorin cobaltochelatase: DM40_107.
Step 4: Cobalt-sirohydrochlorin => Cobalt-factor III. Cobalt-sirohydrochlorin + S-Adenosyl-L-methionine <=> Cobalt-factor III + S-Adenosyl-L-homocysteine (R05808, EC 2.1.1.151). Catalysed by precorrin-2/cobalt-factor-2 C20-methyltransferase: cobI (DM40_2295).
Step 5: Cobalt-factor III => Cobalt-precorrin 4. S-Adenosyl-L-methionine + Cobalt-factor III + Reduced acceptor <=> S-Adenosyl-L-homocysteine + Cobalt-precorrin 4 + Acceptor (R11580, EC 2.1.1.272). Catalysed by cobalt-precorrin 5A hydrolase / cobalt-factor III methyltransferase / precorrin-3B C17-methyltransferase: cobJ (DM40_2294).
Step 6: Cobalt-precorrin 4 => Cobalt-precorrin 5A. Cobalt-precorrin 4 + S-Adenosyl-L-methionine <=> Cobalt-precorrin 5A + S-Adenosyl-L-homocysteine (R05810, EC 2.1.1.271). Catalysed by precorrin-4/cobalt-precorrin-4 C11-methyltransferase: cobM (DM40_2301).
Step 7: Cobalt-precorrin 5A => Cobalt-precorrin 5B. Cobalt-precorrin 5A + H2O <=> Cobalt-precorrin 5B + Acetaldehyde (R07772, EC 3.7.1.12). Catalysed by cobalt-precorrin 5A hydrolase: DM40_2285; cobalt-precorrin 5A hydrolase / cobalt-factor III methyltransferase / precorrin-3B C17-methyltransferase: cobJ.
Step 8: Cobalt-precorrin 5B => Cobalt-precorrin 6. Cobalt-precorrin 5B + S-Adenosyl-L-methionine <=> Cobalt-precorrin 6 + S-Adenosyl-L-homocysteine (R07773, EC 2.1.1.195). Catalysed by cobalt-precorrin-5B (C1)-methyltransferase: cbiD (DM40_2299).
Step 9: Cobalt-precorrin 6 => Cobalt-dihydro-precorrin 6. Cobalt-precorrin 6 + NADH + H+ <=> Cobalt-dihydro-precorrin 6 + NAD+ (R05812, EC 1.3.1.106). Catalysed by precorrin-6A/cobalt-precorrin-6A reductase: DM40_2300.
Step 10: Cobalt-dihydro-precorrin 6 => Cobalt-precorrin 7. Cobalt-dihydro-precorrin 6 + S-Adenosyl-L-methionine <=> Cobalt-precorrin 7 + S-Adenosyl-L-homocysteine + CO2 (R07774, EC 2.1.1.196). Catalysed by precorrin-6B C5,15-methyltransferase / cobalt-precorrin-6B C5,C15-methyltransferase: cbiT (DM40_2298).
Step 11: Cobalt-precorrin 7 => Cobalt-precorrin 8. Cobalt-precorrin 7 + S-Adenosyl-L-methionine <=> Cobalt-precorrin 8 + S-Adenosyl-L-homocysteine (R07775, EC 2.1.1.289). Catalysed by precorrin-6B C5,15-methyltransferase / cobalt-precorrin-6B C5,C15-methyltransferase: cbiT.
Step 12: Cobalt-precorrin 8 <=> Cobyrinate (R05814, EC 5.4.99.60). Catalysed by precorrin-8X/cobalt-precorrin-8 methylmutase: DM40_2296.
Step 13: Cobyrinate => Cob(II)yrinate a,c diamide. Cobyrinate + 2 L-Glutamine + 2 ATP + 2 H2O <=> Cob(II)yrinate a,c diamide + 2 L-Glutamate + 2 ADP + 2 Orthophosphate (R05815, EC 6.3.5.11). Catalysed by cobyrinic acid a,c-diamide synthase: DM40_2283.

## Cobalamin biosynthesis, aerobic, uroporphyrinogen III => precorrin 2 => cobyrinate a,c-diamide (module M00925, partly present)
Step 1: Uroporphyrinogen III => Precorrin 2. Reaction R03194 (cobA, DM40_56), as in step 1 of module M00924.
Step 2: Precorrin 2 => Precorrin 3A. S-Adenosyl-L-methionine + Precorrin 2 <=> S-Adenosyl-L-homocysteine + Precorrin 3A + H+ (R03948, EC 2.1.1.130). Catalysed by precorrin-2/cobalt-factor-2 C20-methyltransferase: cobI.
Step 3: Precorrin 3A => Precorrin 3B. Precorrin 3A + Oxygen + NADH + H+ <=> Precorrin 3B + NAD+ + H2O (R05217, EC 1.14.13.83). Catalysed by precorrin-3B synthase: cobG (DM40_2297).
Step 4: Precorrin 3B => Precorrin 4. S-Adenosyl-L-methionine + Precorrin 3B <=> S-Adenosyl-L-homocysteine + Precorrin 4 (R05180, EC 2.1.1.131). Catalysed by cobalt-precorrin 5A hydrolase / cobalt-factor III methyltransferase / precorrin-3B C17-methyltransferase: cobJ.
Step 5: Precorrin 4 => Precorrin 5. S-Adenosyl-L-methionine + Precorrin 4 <=> S-Adenosyl-L-homocysteine + Precorrin 5 (R05181, EC 2.1.1.133). Catalysed by precorrin-4/cobalt-precorrin-4 C11-methyltransferase: cobM.
Step 6: Precorrin 5 => Precorrin 6X. Reaction R05219.
Step 7: Precorrin 6X => Precorrin 6Y. Precorrin 6Y + NADP+ <=> Precorrin 6X + NADPH + H+ (R05150, EC 1.3.1.54). Catalysed by precorrin-6A/cobalt-precorrin-6A reductase: DM40_2300.
Step 8: Precorrin 6Y => Precorrin 8X. 2 S-Adenosyl-L-methionine + Precorrin 6Y <=> 2 S-Adenosyl-L-homocysteine + Precorrin 8X + CO2 (R05149, EC 2.1.1.132). Catalysed by precorrin-6B C5,15-methyltransferase / cobalt-precorrin-6B C5,C15-methyltransferase: cbiT.
Step 9: Precorrin 8X <=> Hydrogenobyrinate (R05177, EC 5.4.99.61). Catalysed by precorrin-8X/cobalt-precorrin-8 methylmutase: DM40_2296.
Step 10: Hydrogenobyrinate => Hydrogenobyrinate a,c diamide. Hydrogenobyrinate + 2 L-Glutamine + 2 ATP + 2 H2O <=> Hydrogenobyrinate a,c diamide + 2 Orthophosphate + 2 L-Glutamate + 2 ADP (R05224, EC 6.3.5.9). Catalysed by cobyrinic acid a,c-diamide synthase: DM40_2283.
Step 11: Hydrogenobyrinate a,c diamide => Cob(II)yrinate a,c diamide. Hydrogenobyrinate a,c diamide + Cobalt ion + ATP + H2O <=> Cob(II)yrinate a,c diamide + Orthophosphate + ADP + H+ (R05227, EC 6.6.1.2). Catalysed by cobaltochelatase CobN: cobN (DM40_2289).

## Pimeloyl-ACP biosynthesis, BioC-BioH pathway, malonyl-ACP => pimeloyl-ACP (module M00572, partly present)
Step 1: Malonyl-[acyl-carrier protein] => Malonyl-[acp] methyl ester. S-Adenosyl-L-methionine + Malonyl-[acyl-carrier protein] <=> S-Adenosyl-L-homocysteine + Malonyl-[acp] methyl ester (R09543, EC 2.1.1.197). Catalysed by malonyl-CoA O-methyltransferase: DM40_451.
Step 2: Malonyl-[acp] methyl ester => 3-Ketoglutaryl-[acp] methyl ester. Malonyl-[acp] methyl ester + Malonyl-[acyl-carrier protein] <=> 3-Ketoglutaryl-[acp] methyl ester + CO2 + Acyl-carrier protein (R10115, EC 2.3.1.179). Catalysed by 3-oxoacyl-[acyl-carrier-protein] synthase II: fabF (DM40_1787).
Step 3: 3-Ketoglutaryl-[acp] methyl ester => 3-Hydroxyglutaryl-[acp] methyl ester. 3-Ketoglutaryl-[acp] methyl ester + NADPH + H+ <=> 3-Hydroxyglutaryl-[acp] methyl ester + NADP+ (R10116, EC 1.1.1.100). Catalysed by 3-oxoacyl-[acyl-carrier protein] reductase: DM40_119, fabG (DM40_1785), DM40_2043, DM40_2943, DM40_4752, DM40_53, DM40_5497, DM40_5576, DM40_5600, DM40_5616.
Step 4: 3-Hydroxyglutaryl-[acp] methyl ester => Enoylglutaryl-[acp] methyl ester. 3-Hydroxyglutaryl-[acp] methyl ester <=> Enoylglutaryl-[acp] methyl ester + H2O (R10117, EC 4.2.1.59). Catalysed by 3-hydroxyacyl-[acyl-carrier-protein] dehydratase: fabZ (DM40_2645).
Step 5: Enoylglutaryl-[acp] methyl ester => Glutaryl-[acp] methyl ester. Reaction R10118.
Step 6: Glutaryl-[acp] methyl ester => 3-Ketopimeloyl-[acp] methyl ester. Glutaryl-[acp] methyl ester + Malonyl-[acyl-carrier protein] <=> 3-Ketopimeloyl-[acp] methyl ester + CO2 + Acyl-carrier protein (R10119, EC 2.3.1.179). Catalysed by 3-oxoacyl-[acyl-carrier-protein] synthase II: fabF.
Step 7: 3-Ketopimeloyl-[acp] methyl ester => 3-Hydroxypimeloyl-[acp] methyl ester. 3-Ketopimeloyl-[acp] methyl ester + NADPH + H+ <=> 3-Hydroxypimeloyl-[acp] methyl ester + NADP+ (R10120, EC 1.1.1.100). Catalysed by 3-oxoacyl-[acyl-carrier protein] reductase: DM40_119, fabG, DM40_2043, DM40_2943, DM40_4752, DM40_53, DM40_5497, DM40_5576, DM40_5600, DM40_5616.
Step 8: 3-Hydroxypimeloyl-[acp] methyl ester => Enoylpimeloyl-[acp] methyl ester. 3-Hydroxypimeloyl-[acp] methyl ester <=> Enoylpimeloyl-[acp] methyl ester + H2O (R10121, EC 4.2.1.59). Catalysed by 3-hydroxyacyl-[acyl-carrier-protein] dehydratase: fabZ.
Step 9: Enoylpimeloyl-[acp] methyl ester => Pimeloyl-[acyl-carrier protein] methyl ester. Reaction R10122.
Step 10: Pimeloyl-[acyl-carrier protein] methyl ester => Pimeloyl-[acyl-carrier protein]. Reaction R09725.

## NAD biosynthesis, tryptophan => quinolinate => NAD (module M00912, partly present)
Step 1: L-Tryptophan => L-Formylkynurenine. L-Tryptophan + Oxygen <=> L-Formylkynurenine (R00678, EC 1.13.11.11). Catalysed by tryptophan 2,3-dioxygenase: kynA (DM40_213).
Step 2: L-Formylkynurenine => L-Kynurenine. L-Formylkynurenine + H2O <=> Formate + L-Kynurenine (R01959, EC 3.5.1.9). Catalysed by arylformamidase: DM40_2315; arylformamidase: kynB (DM40_211).
Step 3: L-Kynurenine => 3-Hydroxy-L-kynurenine. Reaction R01960.
Step 4: 3-Hydroxy-L-kynurenine => 3-Hydroxyanthranilate. 3-Hydroxy-L-kynurenine + H2O <=> 3-Hydroxyanthranilate + L-Alanine (R02668, EC 3.7.1.3). Catalysed by kynureninase: kynU (DM40_212).
Step 5: 3-Hydroxyanthranilate => 2-Amino-3-carboxymuconate semialdehyde. Reaction R02665.
Step 6: 2-Amino-3-carboxymuconate semialdehyde => Quinolinate. Quinolinate + H2O <=> 2-Amino-3-carboxymuconate semialdehyde (R04293). Non-enzymatic.
Step 7: Quinolinate => Nicotinate D-ribonucleotide. Reaction R03348 (nadC), as in step 3 of module M00115.
Step 8: Nicotinate D-ribonucleotide => Deamino-NAD+. Reaction R03005 (DM40_2949), as in step 4 of module M00115.
Step 9: Deamino-NAD+ => NAD+. Reaction R00189 (nadE), as in step 5 of module M00115. Alternatively: Reaction R00257 (nadE), as in step 5 of module M00115.

## De novo pyrimidine biosynthesis, glutamine (+ PRPP) => UMP (module M00051, partly present)
Step 1: L-Glutamine => Carbamoyl phosphate. 2 ATP + L-Glutamine + HCO3- + H2O <=> 2 ADP + Orthophosphate + L-Glutamate + Carbamoyl phosphate (R00575, EC 6.3.5.5). Catalysed by carbamoyl-phosphate synthase large subunit: carB (DM40_1945); carbamoyl-phosphate synthase small subunit: carA (DM40_1943).
Step 2: Carbamoyl phosphate => N-Carbamoyl-L-aspartate. Carbamoyl phosphate + L-Aspartate <=> Orthophosphate + N-Carbamoyl-L-aspartate (R01397, EC 2.1.3.2). Catalysed by aspartate carbamoyltransferase catalytic subunit: pyrB (DM40_1533), pyrB (DM40_4758).
Step 3: N-Carbamoyl-L-aspartate => (S)-Dihydroorotate. (S)-Dihydroorotate + H2O <=> N-Carbamoyl-L-aspartate (R01993, EC 3.5.2.3). Catalysed by dihydroorotase: pyrC (DM40_1373), pyrC (DM40_1534).
Step 4: (S)-Dihydroorotate => Orotate. (S)-Dihydroorotate + Quinone <=> Orotate + Hydroquinone (R01868, EC 1.3.5.2). Catalysed by dihydroorotate dehydrogenase: pyrD (DM40_2183).
Step 5: Orotate + 5-Phospho-alpha-D-ribose 1-diphosphate => Orotidine 5'-phosphate. Orotidine 5'-phosphate + Diphosphate <=> Orotate + 5-Phospho-alpha-D-ribose 1-diphosphate (R01870, EC 2.4.2.10). Catalysed by orotate phosphoribosyltransferase: pyrE (DM40_1029).
Step 6: Orotidine 5'-phosphate => UMP. Orotidine 5'-phosphate <=> UMP + CO2 (R00965, EC 4.1.1.23). Catalysed by orotidine-5'-phosphate decarboxylase: pyrF (DM40_1330).

## Thiamine biosynthesis, prokaryotes, AIR (+ DXP/glycine) => TMP/TPP (module M00895, partly present)
Step 1: Sulfur-carrier protein => Adenylyl-[sulfur-carrier protein]. Reaction R07459.
Step 2: Adenylyl-[sulfur-carrier protein] => Thiocarboxy-[sulfur-carrier protein]. Reaction R07461.
Step 3: New starting compound: Glycine => Iminoglycine. Glycine + Oxygen <=> Iminoglycine + Hydrogen peroxide (R07463, EC 1.4.3.19). Catalysed by glycine oxidase: DM40_1127, DM40_936.
Step 4: 1-Deoxy-D-xylulose 5-phosphate + Iminoglycine + Thiocarboxy-[sulfur-carrier protein] => 2-[(2R,5Z)-2-Carboxy-4-methylthiazol-5(2H)-ylidene]ethyl phosphate. 1-Deoxy-D-xylulose 5-phosphate + Iminoglycine + Thiocarboxy-[sulfur-carrier protein] <=> 2-[(2R,5Z)-2-Carboxy-4-methylthiazol-5(2H)-ylidene]ethyl phosphate + Sulfur-carrier protein + 2 H2O (R10247, EC 2.8.1.10). Catalysed by thiazole synthase: DM40_1129.
Step 5: 2-[(2R,5Z)-2-Carboxy-4-methylthiazol-5(2H)-ylidene]ethyl phosphate => 2-(2-Carboxy-4-methylthiazol-5-yl)ethyl phosphate. Reaction R09977.
Step 6: New starting compound: Aminoimidazole ribotide => 4-Amino-2-methyl-5-(phosphooxymethyl)pyrimidine. Aminoimidazole ribotide + S-Adenosyl-L-methionine <=> 4-Amino-2-methyl-5-(phosphooxymethyl)pyrimidine + 5'-Deoxyadenosine + L-Methionine + Formate + CO (R03472, EC 4.1.99.17). Catalysed by phosphomethylpyrimidine synthase: thiC (DM40_1883).
Step 7: 4-Amino-2-methyl-5-(phosphooxymethyl)pyrimidine => 4-Amino-5-hydroxymethyl-2-methylpyrimidine diphosphate. ATP + 4-Amino-2-methyl-5-(phosphooxymethyl)pyrimidine <=> ADP + 4-Amino-5-hydroxymethyl-2-methylpyrimidine diphosphate (R04509, EC 2.7.4.7). Catalysed by hydroxymethylpyrimidine/phosphomethylpyrimidine kinase: DM40_1527, thiD (DM40_2677).
Step 8: 4-Amino-5-hydroxymethyl-2-methylpyrimidine diphosphate + 2-(2-Carboxy-4-methylthiazol-5-yl)ethyl phosphate => Thiamin monophosphate. 4-Amino-5-hydroxymethyl-2-methylpyrimidine diphosphate + 2-(2-Carboxy-4-methylthiazol-5-yl)ethyl phosphate <=> Thiamin monophosphate + Diphosphate + CO2 (R10712, EC 2.5.1.3). Catalysed by thiamine-phosphate pyrophosphorylase: thiE (DM40_1130).
Step 9: Thiamin monophosphate => Thiamin diphosphate. ATP + Thiamin monophosphate <=> ADP + Thiamin diphosphate (R00617, EC 2.7.4.16). Catalysed by thiamine-monophosphate kinase: thiL (DM40_1334).

## Pyridoxal phosphate biosynthesis, erythrose-4P => pyridoxal-P (module M00124, partly present)
Step 1: D-Erythrose 4-phosphate <=> 4-Phospho-D-erythronate. Reaction R01825.
Step 2: 4-Phospho-D-erythronate <=> 2-Oxo-3-hydroxy-4-phosphobutanoate. Reaction R04210.
Step 3: 2-Oxo-3-hydroxy-4-phosphobutanoate <=> O-Phospho-4-hydroxy-L-threonine. O-Phospho-4-hydroxy-L-threonine + 2-Oxoglutarate <=> 2-Oxo-3-hydroxy-4-phosphobutanoate + L-Glutamate (R05085, EC 2.6.1.52). Catalysed by phosphoserine aminotransferase: serC (DM40_1703).
Step 4: O-Phospho-4-hydroxy-L-threonine => 2-Amino-3-oxo-4-phosphonooxybutyrate. O-Phospho-4-hydroxy-L-threonine + NAD+ <=> 2-Amino-3-oxo-4-phosphonooxybutyrate + NADH + H+ (R05681, EC 1.1.1.262). Catalysed by 4-hydroxythreonine-4-phosphate dehydrogenase: pdxA (DM40_326).
Step 5: 2-Amino-3-oxo-4-phosphonooxybutyrate => 3-Amino-2-oxopropyl phosphate. 2-Amino-3-oxo-4-phosphonooxybutyrate <=> 3-Amino-2-oxopropyl phosphate + CO2 (R07406, EC 1.1.1.262). Catalysed by 4-hydroxythreonine-4-phosphate dehydrogenase: pdxA.
Step 6: 3-Amino-2-oxopropyl phosphate => Pyridoxine phosphate. 3-Amino-2-oxopropyl phosphate + 1-Deoxy-D-xylulose 5-phosphate <=> Pyridoxine phosphate + Orthophosphate + 2 H2O (R05838, EC 2.6.99.2). Catalysed by pyridoxine 5-phosphate synthase: pdxJ (DM40_1799).
Step 7: Pyridoxine phosphate => Pyridoxal phosphate. Pyridoxine phosphate + Oxygen <=> Hydrogen peroxide + Pyridoxal phosphate (R00278, EC 1.4.3.5). Catalysed by pyridoxamine 5'-phosphate oxidase: pdxH (DM40_203), DM40_3622.

## C1-unit interconversion, prokaryotes (module M00140, partly present)
Step 1: Tetrahydrofolate => 5,10-Methylenetetrahydrofolate. 5,10-Methylenetetrahydrofolate + Glycine + H2O <=> Tetrahydrofolate + L-Serine (R00945, EC 2.1.2.1). Catalysed by glycine hydroxymethyltransferase: DM40_1469, glyA2 (DM40_3011), DM40_3575, DM40_5055.
Step 2: 5,10-Methylenetetrahydrofolate <=> 5,10-Methenyltetrahydrofolate. 5,10-Methylenetetrahydrofolate + NADP+ <=> 5,10-Methenyltetrahydrofolate + NADPH (R01220, EC 1.5.1.5). Catalysed by methylenetetrahydrofolate dehydrogenase (NADP+) / methenyltetrahydrofolate cyclohydrolase: DM40_2780.
Step 3: 5,10-Methenyltetrahydrofolate <=> 10-Formyltetrahydrofolate. 5,10-Methenyltetrahydrofolate + H2O <=> 10-Formyltetrahydrofolate + H+ (R01655, EC 3.5.4.9). Catalysed by methylenetetrahydrofolate dehydrogenase (NADP+) / methenyltetrahydrofolate cyclohydrolase: DM40_2780.
Step 4: 10-Formyltetrahydrofolate => Tetrahydrofolate. Reaction R00943.

## Further reactions
Demethylmenaquinol => Menaquinol. Demethylmenaquinol + S-Adenosyl-L-methionine <=> Menaquinol + S-Adenosyl-L-homocysteine (R09736, EC 2.1.1.163). Catalysed by demethylmenaquinone methyltransferase / 2-methoxy-6-polyprenyl-1,4-benzoquinol methylase: DM40_349.
Coproporphyrin III => Fe-coproporphyrin III. Fe-coproporphyrin III + 2 H+ <=> Coproporphyrin III + Fe2+ (R11329, EC 4.99.1.9). Catalysed by protoporphyrin/coproporphyrin ferrochelatase: hemH.
D-Glucose 1-phosphate => UDP-glucose. UTP + D-Glucose 1-phosphate <=> Diphosphate + UDP-glucose (R00289, EC 2.7.7.9). Catalysed by UTP--glucose-1-phosphate uridylyltransferase: galU (DM40_2065), galU (DM40_3977), galU (DM40_5697).
UDP-glucose => UDP-glucuronate. UDP-glucose + H2O + 2 NAD+ <=> UDP-glucuronate + 2 NADH + 2 H+ (R00286, EC 1.1.1.22). Catalysed by UDPglucose 6-dehydrogenase: DM40_1712, DM40_3814, DM40_3836.
L-Gulonate => L-Gulono-1,4-lactone. L-Gulono-1,4-lactone + H2O <=> L-Gulonate (R02933, EC 3.1.1.17). Catalysed by gluconolactonase: DM40_4970.
3-Aminopropanal => beta-Alanine. 3-Aminopropanal + NAD+ + H2O <=> beta-Alanine + NADH + H+ (R00904, EC 1.2.1.3). Catalysed by aldehyde dehydrogenase (NAD+): DM40_2368, DM40_4056, DM40_52, DM40_5489, DM40_5510, DM40_5514, DM40_5583, DM40_5815.
8-Amino-7-(carboxyamino)nonanoate => Dethiobiotin. 8-Amino-7-(carboxyamino)nonanoate + ATP <=> Dethiobiotin + ADP + Orthophosphate (R12934, EC 6.3.3.3). Catalysed by dethiobiotin synthetase: bioD.
Chorismate => 4-Amino-4-deoxychorismate. Chorismate + L-Glutamine <=> 4-Amino-4-deoxychorismate + L-Glutamate (R01716, EC 2.6.1.85). Catalysed by para-aminobenzoate synthetase / 4-amino-4-deoxychorismate lyase: DM40_1444.
4-Amino-4-deoxychorismate => 4-Aminobenzoate. 4-Amino-4-deoxychorismate <=> 4-Aminobenzoate + Pyruvate (R05553, EC 4.1.3.38). Catalysed by para-aminobenzoate synthetase / 4-amino-4-deoxychorismate lyase: DM40_1444.
Phylloquinone => Phylloquinol. Phylloquinone + NADH + H+ <=> Phylloquinol + NAD+ (R03816, EC 1.6.5.2). Catalysed by NAD(P)H dehydrogenase (quinone): DM40_3776; NAD(P)H dehydrogenase (quinone): DM40_1027, wrbA (DM40_2080), wrbA (DM40_5640), DM40_5724.
Heme => Heme O. Heme + H2O + trans,trans-Farnesyl diphosphate <=> Heme O + Diphosphate (R07411, EC 2.5.1.141). Catalysed by heme o synthase: cyoE (DM40_439).
Heme O => Heme A. Heme O + H2O + 2 Acceptor <=> Heme A + 2 Reduced acceptor (R07412, EC 1.17.99.9). Catalysed by heme a synthase: DM40_440.
GTP => 7,8-Dihydroneopterin 3'-triphosphate. GTP + H2O <=> 7,8-Dihydroneopterin 3'-triphosphate + Formate (R00424, EC 3.5.4.16). Catalysed by GTP cyclohydrolase IA: folE, DM40_5361; GTP cyclohydrolase IB: folE2.
7,8-Dihydroneopterin 3'-triphosphate => 6-Pyruvoyltetrahydropterin. 7,8-Dihydroneopterin 3'-triphosphate <=> 6-Pyruvoyltetrahydropterin + Triphosphate (R04286, EC 4.2.3.12). Catalysed by 6-pyruvoyltetrahydropterin/6-carboxytetrahydropterin synthase: queD (DM40_718).
4-Methyl-5-(2-phosphooxyethyl)thiazole + 4-Amino-5-hydroxymethyl-2-methylpyrimidine diphosphate => Thiamin monophosphate. 4-Amino-5-hydroxymethyl-2-methylpyrimidine diphosphate + 4-Methyl-5-(2-phosphooxyethyl)thiazole <=> Diphosphate + Thiamin monophosphate (R03223, EC 2.5.1.3). Catalysed by thiamine-phosphate pyrophosphorylase: thiE.
Menaquinone => Menaquinol. Menaquinone + H+ + NADH <=> Menaquinol + NAD+ (R02964, EC 1.6.5.2). Catalysed by NAD(P)H dehydrogenase (quinone): DM40_3776; NAD(P)H dehydrogenase (quinone): DM40_1027, wrbA, DM40_5724.
NAD+ => NADP+. ATP + NAD+ <=> ADP + NADP+ (R00104, EC 2.7.1.23). Catalysed by NAD+ kinase: DM40_1436.
Dihydrofolate <=> Folate. Dihydrofolate + NAD+ <=> Folate + NADH + H+ (R02235, EC 1.5.1.3). Catalysed by dihydrofolate reductase: DM40_1743.
Folate => Tetrahydrofolate. Tetrahydrofolate + 2 NAD+ <=> Folate + 2 NADH + 2 H+ (R00937, EC 1.5.1.3). Catalysed by dihydrofolate reductase: DM40_1743.
Tetrahydrofolate <=> THF-L-glutamate. ATP + Tetrahydrofolate + L-Glutamate <=> ADP + Orthophosphate + THF-L-glutamate (R00942, EC 6.3.2.17). Catalysed by dihydrofolate synthase / folylpolyglutamate synthase: folC.
Folate => Tetrahydrofolate. Tetrahydrofolate + 2 NADP+ <=> Folate + 2 NADPH + 2 H+ (R00940, EC 1.5.1.3). Catalysed by dihydrofolate reductase: DM40_1743.
Dihydrofolate <=> Folate. Dihydrofolate + NADP+ <=> Folate + NADPH + H+ (R02236, EC 1.5.1.3). Catalysed by dihydrofolate reductase: DM40_1743.
4-Amino-5-hydroxymethyl-2-methylpyrimidine => 4-Amino-2-methyl-5-(phosphooxymethyl)pyrimidine. ATP + 4-Amino-5-hydroxymethyl-2-methylpyrimidine <=> ADP + 4-Amino-2-methyl-5-(phosphooxymethyl)pyrimidine (R03471, EC 2.7.1.49). Catalysed by hydroxymethylpyrimidine/phosphomethylpyrimidine kinase: DM40_1527, thiD.
Enzyme N6-(dihydrolipoyl)lysine <=> Enzyme N6-(lipoyl)lysine. Enzyme N6-(dihydrolipoyl)lysine + NAD+ <=> Enzyme N6-(lipoyl)lysine + NADH + H+ (R07618, EC 1.8.1.4). Catalysed by dihydrolipoyl dehydrogenase: lpdA (DM40_1901), lpdA (DM40_2137), lpdA (DM40_2775).
Pyridoxal <=> Pyridoxal phosphate. ATP + Pyridoxal <=> ADP + Pyridoxal phosphate (R00174, EC 2.7.1.35). Catalysed by pyridoxine kinase: DM40_1832.
L-Methionine => S-Adenosyl-L-methionine. Orthophosphate + Diphosphate + S-Adenosyl-L-methionine <=> ATP + L-Methionine + H2O (R00177, EC 2.5.1.6). Catalysed by S-adenosylmethionine synthetase: metK (DM40_684).
Nicotinamide => Nicotinate. Nicotinamide + H2O <=> Nicotinate + Ammonia (R01268, EC 3.5.1.19). Catalysed by nicotinamidase/pyrazinamidase: DM40_2505.
Nicotinate => Nicotinate D-ribonucleotide. Nicotinate D-ribonucleotide + Diphosphate + ADP + Orthophosphate <=> Nicotinate + 5-Phospho-alpha-D-ribose 1-diphosphate + ATP + H2O + H+ (R01724, EC 6.3.4.21). Catalysed by nicotinate phosphoribosyltransferase: pncB (DM40_1763).
Cob(I)alamin => Cobamide coenzyme. ATP + Cob(I)alamin <=> Triphosphate + Cobamide coenzyme (R01492, EC 2.5.1.17). Catalysed by cob(I)alamin adenosyltransferase: DM40_1428; cob(I)alamin adenosyltransferase: cobO.
Pyridoxine <=> Pyridoxine phosphate. ATP + Pyridoxine <=> ADP + Pyridoxine phosphate (R01909, EC 2.7.1.35). Catalysed by pyridoxine kinase: DM40_1832.
3-(4-Hydroxyphenyl)pyruvate => Homogentisate. 3-(4-Hydroxyphenyl)pyruvate + Oxygen <=> Homogentisate + CO2 (R02521, EC 1.13.11.27). Catalysed by 4-hydroxyphenylpyruvate dioxygenase: hppD (DM40_1033), DM40_4386.
L-Cysteine => [Enzyme]-S-sulfanylcysteine. [Enzyme]-cysteine + L-Cysteine <=> [Enzyme]-S-sulfanylcysteine + L-Alanine (R07460, EC 2.8.1.7). Catalysed by cysteine desulfurase: iscS (DM40_2766), DM40_3576.
Reduced FMN => Dimethylbenzimidazole. Reduced FMN + Oxygen <=> Dimethylbenzimidazole + D-Erythrose 4-phosphate + H2O (R09083, EC 1.13.11.79). Catalysed by 5,6-dimethylbenzimidazole synthase: bluB (DM40_1490).
7,8-Dihydrobiopterin => Tetrahydrobiopterin. Tetrahydrobiopterin + NADP+ <=> 7,8-Dihydrobiopterin + NADPH + H+ (R11765, EC 1.5.1.3). Catalysed by dihydrofolate reductase: DM40_1743.
THF-polyglutamate <=> THF-polyglutamate. ATP + THF-polyglutamate(n) + L-Glutamate <=> ADP + Orthophosphate + THF-polyglutamate(n+1) (R04241, EC 6.3.2.17). Catalysed by dihydrofolate synthase / folylpolyglutamate synthase: folC.

## Modules complete in this genome
Riboflavin biosynthesis, plants and bacteria, GTP => riboflavin/FMN/FAD (M00125)
Tetrahydrofolate biosynthesis, GTP => THF (M00126)
Adenine ribonucleotide biosynthesis, IMP => ADP,ATP (M00049)
Pyrimidine ribonucleotide biosynthesis, UMP => UDP/UTP,CDP/CTP (M00052)
NAD biosynthesis, aspartate => quinolinate => NAD (M00115)
Ubiquinone biosynthesis, prokaryotes, chorismate (+ polyprenyl-PP) => ubiquinol (M00117)
Glutathione biosynthesis, glutamate => glutathione (M00118)
Pantothenate biosynthesis, valine/L-aspartate => pantothenate (M00119)
Coenzyme A biosynthesis, pantothenate => CoA (M00120)
Heme biosynthesis, plants and bacteria, glutamate => heme (M00121)
Cobalamin biosynthesis, cobyrinate a,c-diamide => cobalamin (M00122)
Biotin biosynthesis, pimeloyl-ACP/CoA => biotin (M00123)
Lipoic acid biosynthesis, plants and bacteria, octanoyl-ACP => dihydrolipoyl-E2/H (M00881)
Molybdenum cofactor biosynthesis, GTP => molybdenum cofactor (M00880)
